putrescine biosynthesis II in an organism or community that the file does not name
Subsystem of bin_019 (David-Lee86/min-com-choc), a genome-scale metabolic model of an organism or community that the file does not name. It holds 3 reactions and 5 genes.

- L-arginine + H+ → agmatine + CO2 in the cytosol. L-Arginine carboxy-lyase, encoded by (bin_019_contig8_46912_48423_-) or (bin_019_contig8_46478_46918_-) or (bin_019_contig8_46098_46481_-) or (bin_019_contig8_177299_179275_-).
- H2O + agmatine → ammonium + N-carbamoylputrescine in the cytosol. Agmatine iminohydrolase, no gene assigned.
- 2 H+ + N-carbamoylputrescine + H2O → putrescine + CO2 + ammonium in the cytosol. N-Carbamoylputrescine amidohydrolase, encoded by bin_019_contig21_49531_50541_+.

Genes: bin_019_contig21_49531_50541_+, bin_019_contig8_46912_48423_-, bin_019_contig8_46478_46918_-, bin_019_contig8_46098_46481_-, bin_019_contig8_177299_179275_-